Cardiolipin Biosynthesis CL(a-13:0/15:0/a-17:0/i-19:0) (SMP0678860)

Organism: Rattus norvegicus
Category: Metabolite Pathway / Metabolic
Propagated by homology from SMP0232162

Description
Cardiolipin (CL) is an important component of the inner mitochondrial membrane where it constitutes about 20% of the total lipid composition. It is essential for the optimal function of numerous enzymes that are involved in mitochondrial energy metabolism (Wikipedia). Cardiolipin biosynthesis occurs mainly in the mitochondria, but there also exists an alternative synthesis route for CDP-diacylglycerol that takes place in the endoplasmic reticulum. This second route may supplement this pathway. All membrane-localized enzymes are coloured dark green in the image. First, dihydroxyacetone phosphate (or glycerone phosphate) from glycolysis is used by the cytosolic enzyme glycerol-3-phosphate dehydrogenase [NAD(+)] to synthesize sn-glycerol 3-phosphate. Second, the mitochondrial outer membrane enzyme glycerol-3-phosphate acyltransferase esterifies an acyl-group to the sn-1 position of sn-glycerol 3-phosphate to form 1-acyl-sn-glycerol 3-phosphate (lysophosphatidic acid or LPA). Third, the enzyme 1-acyl-sn-glycerol-3-phosphate acyltransferase converts LPA into phosphatidic acid (PA or 1,2-diacyl-sn-glycerol 3-phosphate) by esterifying an acyl-group to the sn-2 position of the glycerol backbone. PA is then transferred to the inner mitochondrial membrane to continue cardiolipin synthesis. Fourth, magnesium-dependent phosphatidate cytidylyltransferase catalyzes the conversion of PA into CDP-diacylglycerol. Fifth, CDP-diacylglycerol--glycerol-3-phosphate 3-phosphatidyltransferase synthesizes phosphatidylglycerophosphate (PGP). Sixth, phosphatidylglycerophosphatase and protein-tyrosine phosphatase dephosphorylates PGP to form phosphatidylglycerol (PG). Last, cardiolipin synthase catalyzes the synthesis of cardiolipin by transferring a phosphatidyl group from a second CDP-diacylglycerol to PG. It requires a divalent metal cation cofactor.

References
PMID 15057822, PMID 22673903, PMID 15489334, PMID 15632090